Pinene, camphor and geraniol degradation - Shewanella baltica OS155
KEGG pathway sbl00907
Organism: Shewanella baltica OS155 (Prokaryotes > Bacteria > other Gammaproteobacteria > Shewanella)
Projected from a reference pathway through KEGG orthologs, so not all of it need apply to this organism.
Class: Metabolism > Metabolism of terpenoids and polyketides

[Reactions]
- 3-Hydroxy-3-(4-methylpent-3-en-1-yl)glutaryl-CoA => 7-Methyl-3-oxo-6-octenoyl-CoA. 3-Hydroxy-3-(4-methylpent-3-en-1-yl)glutaryl-CoA <=> 7-Methyl-3-oxo-6-octenoyl-CoA + Acetate (R08090, EC 4.1.3.4). Catalysed by hydroxymethylglutaryl-CoA lyase: Sbal_2832.
- 7-Methyl-3-oxo-6-octenoyl-CoA => 5-Methylhex-4-enoyl-CoA. 7-Methyl-3-oxo-6-octenoyl-CoA + CoA <=> 5-Methylhex-4-enoyl-CoA + Acetyl-CoA (R08091, EC 2.3.1.16). Catalysed by acetyl-CoA acyltransferase: Sbal_0020, Sbal_2761.
- (2E)-5-Methylhexa-2,4-dienoyl-CoA => 3-Hydroxy-5-methylhex-4-enoyl-CoA. (2E)-5-Methylhexa-2,4-dienoyl-CoA + H2O <=> 3-Hydroxy-5-methylhex-4-enoyl-CoA (R08093, EC 4.2.1.17). Catalysed by 3-hydroxyacyl-CoA dehydrogenase / enoyl-CoA hydratase / 3-hydroxybutyryl-CoA epimerase: Sbal_2760; 3-hydroxyacyl-CoA dehydrogenase / enoyl-CoA hydratase / 3-hydroxybutyryl-CoA epimerase / enoyl-CoA isomerase: Sbal_0021.
- 3-Hydroxy-5-methylhex-4-enoyl-CoA => 5-Methyl-3-oxo-4-hexenoyl-CoA. 3-Hydroxy-5-methylhex-4-enoyl-CoA + NAD+ <=> 5-Methyl-3-oxo-4-hexenoyl-CoA + NADH + H+ (R08094, EC 1.1.1.35). Catalysed by 3-hydroxyacyl-CoA dehydrogenase / enoyl-CoA hydratase / 3-hydroxybutyryl-CoA epimerase: Sbal_2760; 3-hydroxyacyl-CoA dehydrogenase / enoyl-CoA hydratase / 3-hydroxybutyryl-CoA epimerase / enoyl-CoA isomerase: Sbal_0021.
- 5-Methyl-3-oxo-4-hexenoyl-CoA => 3-Methylcrotonyl-CoA. 5-Methyl-3-oxo-4-hexenoyl-CoA + CoA <=> 3-Methylcrotonyl-CoA + Acetyl-CoA (R08095, EC 2.3.1.16). Catalysed by acetyl-CoA acyltransferase: Sbal_0020, Sbal_2761.
- cis-2-Methyl-5-isopropylhexa-2,5-dienoyl-CoA => 3-Hydroxy-2,6-dimethyl-5-methylene-heptanoyl-CoA. cis-2-Methyl-5-isopropylhexa-2,5-dienoyl-CoA + H2O <=> 3-Hydroxy-2,6-dimethyl-5-methylene-heptanoyl-CoA (R06411, EC 4.2.1.17). Catalysed by 3-hydroxyacyl-CoA dehydrogenase / enoyl-CoA hydratase / 3-hydroxybutyryl-CoA epimerase: Sbal_2760; 3-hydroxyacyl-CoA dehydrogenase / enoyl-CoA hydratase / 3-hydroxybutyryl-CoA epimerase / enoyl-CoA isomerase: Sbal_0021.
- trans-2-Methyl-5-isopropylhexa-2,5-dienoyl-CoA => 3-Hydroxy-2,6-dimethyl-5-methylene-heptanoyl-CoA. trans-2-Methyl-5-isopropylhexa-2,5-dienoyl-CoA + H2O <=> 3-Hydroxy-2,6-dimethyl-5-methylene-heptanoyl-CoA (R06412, EC 4.2.1.17). Catalysed by 3-hydroxyacyl-CoA dehydrogenase / enoyl-CoA hydratase / 3-hydroxybutyryl-CoA epimerase: Sbal_2760; 3-hydroxyacyl-CoA dehydrogenase / enoyl-CoA hydratase / 3-hydroxybutyryl-CoA epimerase / enoyl-CoA isomerase: Sbal_0021.
